One subsystem of iYL1228 strain model KP12772, a genome-scale metabolic model of Klebsiella pneumoniae strain KP12772: 6 reactions and 4 genes.

reaction | equation | compartment | EC | gene rule | PMID
4-(2-Aminoethyl)-1,2-benzenediol:oxygen oxidoreductase(deaminating)(flavin-containing) | Dopamine + H2O + O2 → 3,4-Dihydroxyphenylacetaldehyde + Hydrogen peroxide + Ammonium | periplasm | 1.4.3.21, 1.4.3.4, 1.4.9.2 | tynA [KPN_01467] | -
NADH:flavorubredoxin oxidoreductase | H+ + Nicotinamide adenine dinucleotide - reduced + 2 Nitric oxide → H2O + Nitrous oxide + Nicotinamide adenine dinucleotide | cytosol | 1.7.1.14 | norV [KPN_03045] and ygbD [KPN_03046] | -
Nitric oxide dioxygenase | Nicotinamide adenine dinucleotide - reduced + 2 Nitric oxide + 2 O2 → H+ + Nicotinamide adenine dinucleotide + 2 Nitrate | cytosol | 1.14.12.17 | hmpA [KPN_02877] | -
Nitric oxide dioxygenase | Nicotinamide adenine dinucleotide phosphate - reduced + 2 Nitric oxide + 2 O2 → H+ + Nicotinamide adenine dinucleotide phosphate + 2 Nitrate | cytosol | 1.14.12.17 | hmpA [KPN_02877] | -
Phenethylamine oxidase | H2O + O2 + Phenethylamine → Hydrogen peroxide + Ammonium + Phenylacetaldehyde | periplasm | 1.4.3.21, 1.4.3.22, 1.4.3.4 | tynA [KPN_01467] | -
Tyramine:oxygen oxidoreductase(deaminating)(flavin-containing) (periplasm) | H2O + O2 + Tyramine → 4-Hydroxyphenylacetaldehyde + Hydrogen peroxide + Ammonium | periplasm | 1.4.3.21, 1.4.3.22, 1.4.3.4 | tynA [KPN_01467] | -

Subsystem: Nitrogen Metabolism